Peptidoglycan biosynthesis in Gardnerella vaginalis
Subsystem of 2702.424 (emmamglass/bacterialvaginosis_interactions), a genome-scale metabolic model of Gardnerella vaginalis. It holds 8 reactions and 7 genes.
The model file names no subsystems; reactions are grouped by the subsystem or pathway that their identifiers have in BiGG, VMH, KEGG or MetaCyc, so a group may be only a fragment of its pathway.
Gene identifiers with a prefix, such as slac:SKTS_14590, appear to be sequence matches in KEGG and can belong to other species.

reaction | equation | compartment | EC | gene rule | PMID
Udp-N-Acetylmuramoyl-L-Alanyl-D-Glutamyl-L-Lysine:Alanyl-D-Alanine Ligase (Adp-Forming) | UDP-N-acetylmuramoyl-L-alanyl-D-glutamyl-L-lysine + ATP + Ala-Ala ⇌ UDP-N-acetylmuramoyl-L-alanyl-D-glutamyl-L-lysyl-D-alanyl-D-alanine + ADP + Phosphate + H+ | cytosol | 6.3.2.10 | slac:SKTS_14590 or gva:HMPREF0424_1105 | -
Undecaprenyl-diphosphate phosphohydrolase | Bactoprenyl diphosphate + H2O → Phosphate + 2 H+ + Undecaprenylphosphate | cytosol | 3.6.1.27 | csq:CSCA_3470 or asla:NCTC11923_00746 | -
Udpmurac(Oyl-L-Ala-D-Gamma-Glu-L-Lys-D-Ala-D-Ala):Undecaprenyl-Phosphate Phospho-N-Acetylmuramoyl-Pentapeptide-Transferase | Undecaprenylphosphate + UDPMurAc(oyl-L-Ala-D-gamma-Glu-L-Lys-D-Ala-D-Ala) ⇌ MurAc(oyl-L-Ala-D-gamma-Glu-L-Lys-D-Ala-D-Ala)-diphospho- undecaprenol + UMP | cytosol | 2.7.8.13 | gva:HMPREF0424_1104 | -
Udp-N-Acetylmuramoyl-L-Alanyl-Gamma-D-Glutamyl-Meso-2,6-Diaminopimeloyl-D-Alanyl-D-Alanine:Undecaprenyl-Phosphate Phospho-N-Acetylmuramoyl-Pentapeptide-Transferase | Undecaprenylphosphate + UDP-N-acetylmuramoyl-L-alanyl-D-glutamyl-6-carboxy-L-lysyl-D-alanyl- D-alanine ⇌ Undecaprenyl-diphospho-N-acetylmuramoyl-L-alanyl-D-glutamyl-meso-2-6-diaminopimeloyl-D-alanyl-D-alanine + UMP | cytosol | 2.7.8.13 | gva:HMPREF0424_1104 | -
Udp-N-Acetyl-D-Glucosamine:Undecaprenyl-Diphospho-N-Acetylmuramoyl-L-Alanyl-Gamma-D-Glutamyl-Meso-2,6-Diaminopimeloyl-D-Alanyl-D-Alanine 4-Beta-N-Acetylglucosaminlytransferase | Undecaprenyl-diphospho-N-acetylmuramoyl-L-alanyl-D-glutamyl-meso-2-6-diaminopimeloyl-D-alanyl-D-alanine + UDP-N-acetylglucosamine ⇌ Undecaprenyl-diphospho-N-acetylmuramoyl--N-acetylglucosamine-L-ala-D-glu-meso-2-6-diaminopimeloyl-D-ala-D-ala + UDP | cytosol | 2.4.1.227 | gva:HMPREF0424_1101 or lxy:O159_16300 | -
Udp-N-Acetyl-D-Glucosamine:N-Acetyl-Alpha-D-Muramyl(Oyl-L-Ala-Gamma-D-Glu-L-Lys-D-Ala-D-Ala)-Diphosphoundecaprenol 4-Beta-N-Acetylglucosaminlytransferase | UDP-N-acetylglucosamine + MurAc(oyl-L-Ala-D-gamma-Glu-L-Lys-D-Ala-D-Ala)-diphospho- undecaprenol ⇌ Undecaprenyl-diphospho-N-acetylmuramoyl-(N-acetylglucosamine)-L-alanyl-gamma-D-glutamyl-L-lysyl-D-alanyl-D-alanine + UDP | cytosol | 2.4.1.227 | gva:HMPREF0424_1101 or lxy:O159_16300 | -
UDP-N-acetylmuramoyl-L-alanyl-D-glutamate:L-lysine ligase | ATP + L-Lysine + UDP-N-acetylmuramoyl-L-alanyl-D-glutamate → UDP-N-acetylmuramoyl-L-alanyl-gamma-D-glutamyl-L-lysine + ADP + Phosphate + H+ | cytosol | 6.3.2.7 | - | -
UDP-N-acetylmuramoyl-L-alanyl-D-glutamyl-L-lysine:alanyl-D-alanine | UDP-N-acetylmuramoyl-L-alanyl-gamma-D-glutamyl-L-lysine + ATP + Ala-Ala → UDPMurAc(oyl-L-Ala-D-gamma-Glu-L-Lys-D-Ala-D-Ala) + ADP + Phosphate + H+ | cytosol | 6.3.2.10 | - | -

Genes: slac:SKTS_14590, gva:HMPREF0424_1105, gva:HMPREF0424_1104, gva:HMPREF0424_1101, lxy:O159_16300, csq:CSCA_3470, asla:NCTC11923_00746